Pentose phosphate pathway in an organism or community that the file does not name
Subsystem of C_aerofaciens (behzadk/ParaGEM), a genome-scale metabolic model of an organism or community that the file does not name. It holds 6 reactions and 7 genes.
The model file names no subsystems; reactions are grouped by the subsystem or pathway that their identifiers have in BiGG, VMH, KEGG or MetaCyc, so a group may be only a fragment of its pathway.

- 2-Dehydro-3-deoxy-D-gluconate 6-phosphate => Glyceraldehyde 3-phosphate + Pyruvate in the cytosol. 2-dehydro-3-deoxy-phosphogluconate aldolase (EC 4.1.2.55), encoded by EBA40269_1.
- Glyceraldehyde 3-phosphate + Sedoheptulose 7-phosphate <=> D-Erythrose 4-phosphate + D-Fructose 6-phosphate in the cytosol. Transaldolase (EC 2.2.1.2), encoded by EBA39082_1 or EBA39121_1.
- D-Erythrose 4-phosphate + D-Xylulose 5-phosphate <=> D-Fructose 6-phosphate + Glyceraldehyde 3-phosphate in the cytosol. Transketolase (EC 2.2.1.1), encoded by EBA39083_1 and EBA39441_1.
- Alpha-D-Ribose 5-phosphate + D-Xylulose 5-phosphate <=> Glyceraldehyde 3-phosphate + Sedoheptulose 7-phosphate in the cytosol. Transketolase (EC 2.2.1.1), encoded by EBA39083_1 and EBA39441_1.
- Alpha-D-Ribose 5-phosphate <=> D-Ribulose 5-phosphate in the cytosol. Ribose-5-phosphate isomerase (EC 5.3.1.6), encoded by EBA40564_1.
- D-Ribulose 5-phosphate <=> D-Xylulose 5-phosphate in the cytosol. Ribulose 5-phosphate 3-epimerase (EC 5.1.3.1), encoded by EBA38828_1.

Genes: EBA40269_1, EBA38828_1, EBA40564_1, EBA39082_1, EBA39121_1, EBA39083_1, EBA39441_1